EMBL GEMs Ruminiclostridium thermocellum ATCC 27405: Energy Metabolism
Organism: Ruminiclostridium thermocellum ATCC 27405
7 reactions and 9 genes.
The model file names no subsystems; reactions are grouped by the subsystem or pathway that their identifiers have in BiGG, VMH, KEGG or MetaCyc, so a group may be only a fragment of its pathway.

- 2 Fe3+ [extracellular space] + Ubiquinol [cytosol] → 2 Fe2+ [extracellular space] + 2 H+ [extracellular space] + Ubiquinone [cytosol]. Quinon:iron(III) oxidoreductase, no gene assigned.
- 3 H+ [cytosol] + NADH [cytosol] + Ubiquinone [cytosol] → NAD+ [cytosol] + 2 H+ [extracellular space] + Ubiquinol [cytosol]. NADH dehydrogenase, encoded by nuoF or CTHE_RS02230 or nuoE.
- FADH2 + Ubiquinone → FAD + Ubiquinol in the cytosol. Succinate dehydrogenase cytochrome b, encoded by CTHE_RS15610.
- 3 H+ + NADH + Ferredoxin (reduced form 4:2) → 2 H2 + NAD+ + Ferredoxin (oxidized form 4:2) in the cytosol. Ferredoxin NADH linked hydrogenase, encoded by (nuoF and nuoE and CTHE_RS01790) or (CTHE_RS02205 and CTHE_RS02220 and nuoF).
- 2 H2 + NADP+ + Ferredoxin (oxidized form 4:2) ⇌ 3 H+ + NADPH + Ferredoxin (reduced form 4:2) in the cytosol. Ferredoxin NADPH linked hydrogenase, encoded by nuoF and nuoE and CTHE_RS01790.
- NADH + 2 Rubredoxin oxidized → H+ + NAD+ + 2 Rubredoxin reduced in the cytosol. Rubredoxin oxidoreductase, encoded by (CTHE_RS00330 and CTHE_RS15610) or (CTHE_RS15610 and rd).
- 4 H+ + O2 + 4 Rubredoxin reduced → 2 H2O + 4 Rubredoxin oxidized in the cytosol. Rubredoxin oxygen reductase, no gene assigned.